Transport, Inner Membrane in Phocaeicola salanitronis DSM 18170
Subsystem of KBase model GCF_000190575.1, a genome-scale metabolic model of Phocaeicola salanitronis DSM 18170. It holds 7 reactions and 9 genes.
The model file names no subsystems; reactions are grouped by the subsystem or pathway that their identifiers have in BiGG, VMH, KEGG or MetaCyc, so a group may be only a fragment of its pathway.

1. Cob(1)alamin transport via ABC system, EC 3.6.3.33
   H2O [cytosol] + ATP [cytosol] + Cbl [extracellular space] → ADP [cytosol] + Phosphate [cytosol] + H+ [cytosol] + Cbl [cytosol]
   Genes: BACSA_RS03735 and BACSA_RS03730

2. Galactitol transport via PEP:Pyr PTS
   Phosphoenolpyruvate [cytosol] + Dulcose [extracellular space] ⇌ Pyruvate [cytosol] + Galactitol 1-phosphate [cytosol]
   Genes: BACSA_RS13075

3. D-xylose transport in via proton symport
   H+ [extracellular space] + Xylose [extracellular space] ⇌ H+ [cytosol] + Xylose [cytosol]
   Genes: BACSA_RS14075 or BACSA_RS15085

4. D-glucuronate transport via proton symport, reversible, EC 2.A.1.14.-
   H+ [extracellular space] + Glucuronate [extracellular space] ⇌ H+ [cytosol] + Glucuronate [cytosol]
   Genes: BACSA_RS06910 and BACSA_RS13065

5. D-galacturonate transport via proton symport, reversible, EC 2.A.1.14.-
   H+ [extracellular space] + D-Galacturonate [extracellular space] ⇌ H+ [cytosol] + D-Galacturonate [cytosol]
   Genes: BACSA_RS06910 and BACSA_RS13065

6. manganese transport in via proton symport, EC 2.A.55.-.-
   Mn2+ [extracellular space] + H+ [extracellular space] → Mn2+ [cytosol] + H+ [cytosol]
   Genes: BACSA_RS07035

7. L-rhamnose transport via proton symport
   H+ [extracellular space] + L-Rhamnose [extracellular space] ⇌ H+ [cytosol] + L-Rhamnose [cytosol]
   Genes: BACSA_RS13235